L_lactis_310 (DriesClose/Validation-PaRMMoSaHN): curcuminoid biosynthesis
Organism: an organism or community that the file does not name
3 reactions and 1 gene.

1. S-Adenosyl-L-methionine:caffeoyl-CoA 3-O-methyltransferase (rxn01426_c0), EC 2.1.1.104
   S-Adenosyl-L-methionine + Caffeoyl-CoA <=> H+ + S-Adenosyl-homocysteine + Feruloyl-CoA  (cytosol)
   Genes: MAHDIM_09730
   KEGG R01942; MetaNetX MNXR107243

2. S-adenosyl-L-methionine:caffeoyl-CoA 3-O-methyltransferase (rxn04432_c0), EC 2.1.1.104
   S-Adenosyl-L-methionine + 5-Hydroxyferuloyl-CoA <=> 2 H+ + S-Adenosyl-homocysteine + Sinapoyl-CoA  (cytosol)
   Genes: MAHDIM_09730
   KEGG R06578; MetaNetX MNXR110365

3. Ferulate:CoA ligase (AMP-forming) (rxn01571_c0), EC 6.2.1.34
   ATP + CoA + Ferulate => PPi + H+ + AMP + Feruloyl-CoA  (cytosol)
   KEGG R02194; MetaNetX MNXR99582